Sulfur metabolism in Saccharomyces cerevisiae S288C
Subsystem of The Consensus Genome-Scale Metabolic Model of Yeast (hongzhonglu/digital_cell_course), a genome-scale metabolic model of Saccharomyces cerevisiae S288C. It holds 13 reactions and 12 genes.

1. thiosulfate:cyanide sulfurtranserase (r_4326), EC 2.8.1.1, 2.8.1.-
   hydrogen cyanide + thiosulfate <-> 2 H+ + sulphite + thiocyanate  (mitochondrion)
   Genes: TUM1 or RDL1 or RDL2
   Note: added after new annotation (PR #142) | MetaNetX ID curated (PR #220) | model.S(606,3687) curated (PR #222)

2. hypotaurine:NAD+ oxidoreductase (r_4354), EC 1.8.1.3
   H2O + NAD + hypotaurine -> H+ + NADH + taurine  (cytoplasm)
   Note: added after the Biolog update (PR #149); rhea:17385;cysteamine S-phosphate_P Source

3. FMNH2-dependent alkanesulfonate monooxygenase (r_4432), EC 1.14.14.5
   FMNH2 + oxygen + 2-hydroxyethane-1-sulfonate -> FMN + glycolaldehyde + 2 H+ + H2O + sulphite  (cytoplasm)
   Note: added after the Biolog update (PR #149); rhea:29715;2-hydroxyethane-1-sulfonate_S Source | model.S(601,3793) curated (PR #222)

4. sulfite reductase (NADPH2) (r_1027), EC 1.8.1.2
   4 H+ + 3 NADPH + sulphite -> 3 H2O + hydrogen sulfide + 3 NADP(+)  (cytoplasm)
   Genes: MET10 and MET5
   Note: model.S(601,786) curated (PR #222)

5. Hydrogen sulfide oxidation (r_4481)
   hydrogen sulfide + 2 oxygen -> H+ + sulphate  (cytoplasm)
   Note: added after the Biolog update (PR #149); general sulfur metabolism_S Source

6. sulfate adenylyltransferase (r_1025), EC 2.7.7.4
   ATP + H+ + sulphate -> 5'-adenylyl sulfate + diphosphate  (cytoplasm)
   Genes: MET3
   Evidence: PMID 197388

7. adenylyl-sulfate kinase (r_0154), EC 2.7.1.25
   5'-adenylyl sulfate + ATP -> 3'-phospho-5'-adenylyl sulfate + ADP + H+  (cytoplasm)
   Genes: MET14
   Evidence: PMID 1654509

8. phosphoadenylyl-sulfate reductase (thioredoxin) (r_0883), EC 1.8.4.8
   3'-phospho-5'-adenylyl sulfate + TRX1 -> adenosine 3',5'-bismonophosphate + H+ + sulphite + TRX1 disulphide  (cytoplasm)
   Genes: (TRX2 and MET16) or (TRX1 and MET16)
   Evidence: PMID 2203779
   Note: model.S(601,680) curated (PR #222)

9. 3',5'-bisphosphate nucleotidase (r_0032), EC 3.1.3.7
   adenosine 3',5'-bismonophosphate + H2O -> AMP + phosphate  (cytoplasm)
   Genes: MET22
   Evidence: PMID 7809627

10. 3-mercaptopyruvate sulfurtransferase (r_4703), EC 2.8.1.2
   TRX1 + 3-mercaptopyruvate <-> hydrogen sulfide + pyruvate + TRX1 disulphide  (cytoplasm)
   Genes: TUM1
   Note: Sulfur volatiles curation (PR #296)

11. sulfate adenylyltransferase (ADP) (r_1026), EC 2.7.7.5, 2.7.7.53
   ADP + H+ + sulphate -> 5'-adenylyl sulfate + phosphate  (cytoplasm)
   Genes: APA1
   Evidence: PMID 2556364

12. trithionate thiosulfohydrolase (r_4707), EC 3.12.1.1
   H2O + trithionate <-> sulphate + thiosulfate  (cytoplasm)
   Note: Sulfur volatiles curation (PR #296)

13. L-cysteine:2-oxoglutarate aminotransferase (r_4702), EC 2.6.1.1
   2-oxoglutarate + L-cysteine <-> L-glutamate + 3-mercaptopyruvate  (cytoplasm)
   Note: Sulfur volatiles curation (PR #296)